Folate biosynthesis in Yarrowia lipolytica CLIB122
Subsystem of blankName (JBiaggi/GECKO), a genome-scale metabolic model of Yarrowia lipolytica CLIB122. It holds 17 reactions and 9 genes.

reaction | equation | compartment | EC | gene rule | PMID
347: dihydroneopterin aldolase | 7,8-dihydroneopterin [mitochondrion] + 45.6848 prot_Q6CI15 [cytoplasm] => 2-amino-6-(hydroxymethyl)-7,8-dihydropteridin-4-ol [mitochondrion] + glycolaldehyde [mitochondrion] | several | - | YALI0A02541g | -
17: 2-amino-4-hydroxy-6-hydroxymethyldihydropteridine diphosphokinase | 2-amino-6-(hydroxymethyl)-7,8-dihydropteridin-4-ol [mitochondrion] + ATP [mitochondrion] + 25.9013 prot_Q6CI15 [cytoplasm] => H+_p+1 [mitochondrion] + (2-amino-4-hydroxy-7,8-dihydropteridin-6-yl)methyl trihydrogen diphosphate [mitochondrion] + AMP [mitochondrion] | several | - | YALI0A02541g | -
345: dihydrofolate reductase | NADPH [mitochondrion] + H+_p+1 [mitochondrion] + dihydrofolic acid [mitochondrion] + 0.0270973 prot_Q6CC38 [cytoplasm] => THF [mitochondrion] + NADP(+) [mitochondrion] | several | - | YALI0C12771g | -
351: dihydropteroate synthase | (2-amino-4-hydroxy-7,8-dihydropteridin-6-yl)methyl trihydrogen diphosphate [mitochondrion] + 4-aminobenzoate [mitochondrion] + 46.5695 prot_Q6CI15 [cytoplasm] => diphosphate [mitochondrion] + 7,8-dihydropteroate [mitochondrion] | several | - | YALI0A02541g | -
350: dihydropteroate synthase | 2-amino-6-(hydroxymethyl)-7,8-dihydropteridin-4-ol [mitochondrion] + 4-aminobenzoate [mitochondrion] + 25.9013 prot_Q6CI15 [cytoplasm] => H2O [mitochondrion] + 7,8-dihydropteroate [mitochondrion] | several | - | YALI0A02541g | -
348: dihydroneopterin monophosphate dephosphorylase | H2O + 7,8-dihydroneopterin 3'-phosphate + 32.591 prot_Q6C3M9 => 7,8-dihydroneopterin + phosphate | cytoplasm | - | YALI0E33495g | -
524: GTP cyclohydrolase I | GTP + H2O + 15.9574 prot_Q6CHC2 => H+_p+1 + 7,8-dihydroneopterin 3'-triphosphate + formate | cytoplasm | - | YALI0A10310g | -
1031_REV_EXP_1: tetrahydrofolate:L-glutamate gamma-ligase (ADP-forming) (reversible) | H+_p+1 + ADP + phosphate + 5,6,7,8-tetrahydrofolyl-L-glutamic acid + 24.7618 prot_Q6CHD4 => ATP + THF + L-glutamate | cytoplasm | - | YALI0A10032g | -
1031_EXP_1: tetrahydrofolate:L-glutamate gamma-ligase (ADP-forming) | ATP + THF + L-glutamate + 92.7342 prot_Q6CHD4 => H+_p+1 + ADP + phosphate + 5,6,7,8-tetrahydrofolyl-L-glutamic acid | cytoplasm | - | YALI0A10032g | -
1031_REV_EXP_2: tetrahydrofolate:L-glutamate gamma-ligase (ADP-forming) (reversible) | H+_p+1 + ADP + phosphate + 5,6,7,8-tetrahydrofolyl-L-glutamic acid + 4.77775 prot_Q6C4Q7 => ATP + THF + L-glutamate | cytoplasm | - | YALI0E24497g | -
1031_EXP_2: tetrahydrofolate:L-glutamate gamma-ligase (ADP-forming) | ATP + THF + L-glutamate + 6.55137 prot_Q6C4Q7 => H+_p+1 + ADP + phosphate + 5,6,7,8-tetrahydrofolyl-L-glutamic acid | cytoplasm | - | YALI0E24497g | -
344: dihydrofolate reductase | H+_p+1 + NADPH + dihydrofolic acid + 0.0270973 prot_Q6CC38 => NADP(+) + THF | cytoplasm | - | YALI0C12771g | -
346_EXP_1: dihydrofolate synthase | ATP + 7,8-dihydropteroate + L-glutamate + 138.312 prot_Q6CHD4 => H+_p+1 + ADP + phosphate + dihydrofolic acid | cytoplasm | - | YALI0A10032g | -
346_EXP_2: dihydrofolate synthase | ATP + 7,8-dihydropteroate + L-glutamate + 6.55137 prot_Q6C4Q7 => H+_p+1 + ADP + phosphate + dihydrofolic acid | cytoplasm | - | YALI0E24497g | -
188: alkaline phosphatase (dihydroneopterin) | 7,8-dihydroneopterin 3'-triphosphate + 3 H2O + 111.124 prot_Q6C1F6 => 2 H+_p+1 + 7,8-dihydroneopterin + 3 phosphate | cytoplasm | - | YALI0F16709g | -
66: 4-amino-4-deoxychorismate synthase | chorismate + L-glutamine + 3.0124 prot_Q6CHS7 => 4-amino-4-deoxychorismate + L-glutamate | cytoplasm | - | YALI0A05379g | -
67: 4-aminobenzoate synthase | 4-amino-4-deoxychorismate + 0.520875 prot_Q6C8W9 => H+_p+1 + 4-aminobenzoate + pyruvate | cytoplasm | - | YALI0D16269g | -

Genes: YALI0A10032g, YALI0E24497g, YALI0A02541g, YALI0F16709g, YALI0C12771g, YALI0E33495g, YALI0A10310g, YALI0A05379g, YALI0D16269g